One subsystem of Gut microbiome atlas model msp_0010, a genome-scale metabolic model of Bacteroides fragilis 1 (metagenomic species pangenome msp_0010): 16 reactions.
The model file names no subsystems; reactions are grouped by the subsystem or pathway that their identifiers have in BiGG, VMH, KEGG or MetaCyc, so a group may be only a fragment of its pathway.

1. L-2-Aminoadipate:2-oxoglutarate aminotransferase, EC 2.6.1.39
   2-Oxoglutarate + L-2-Aminoadipate <=> L-Glutamate + 2-Oxoadipate  (cytosol)

2. Acetyl-L,L-diaminopimelate aminotransferase, EC 2.6.1.-
   2-Oxoglutarate + N-acetyl-LL-2,6-diaminopimelate <=> L-Glutamate + L-2-Acetamido-6-oxopimelate  (cytosol)

3. N-Succinyl-L-2,6-diaminoheptanedioate:2-ocoglytarate, EC 2.6.1.17
   2-Oxoglutarate + N-Succinyl-L-2,6-diaminopimelate <=> L-Glutamate + N-Succinyl-L-2-amino-6-oxopimelate  (cytosol)

4. Succinyl-CoA:2,3,4,5-tetrahydropyridine-2,6-dicarboxylate, EC 2.3.1.117
   CoA + N-Succinyl-L-2-amino-6-oxopimelate => H2O + Succinyl-CoA + tetrahydrodipicolinate  (cytosol)

5. 2,3,4,5-Tetrahydrodipicolinate:NAD+ oxidoreductase, EC 1.3.1.26
   NAD + tetrahydrodipicolinate <=> NADH + H+ + Dihydrodipicolinate  (cytosol)

6. 2,3,4,5-Tetrahydrodipicolinate:NADP+ oxidoreductase, EC 1.3.1.26
   NADP + tetrahydrodipicolinate <=> NADPH + H+ + Dihydrodipicolinate  (cytosol)

7. Acetyl-CoA:L-2,3,4,5-tetrahydrodipicolinate N2-acetyltransferase, EC 2.3.1.89
   H2O + Acetyl-CoA + tetrahydrodipicolinate <=> CoA + L-2-Acetamido-6-oxopimelate  (cytosol)

8. N6-Acetyl-LL-2,6-diaminoheptanedioate amidohydrolase, EC 3.5.1.47
   H2O + N-acetyl-LL-2,6-diaminopimelate => Acetate + LL-2,6-Diaminopimelate  (cytosol)

9. N-Succinyl-LL-2,6-diaminoheptanedioate amidohydrolase, EC 3.5.1.18
   H2O + N-Succinyl-L-2,6-diaminopimelate <=> Succinate + LL-2,6-Diaminopimelate  (cytosol)

10. LL-2,6-Diaminoheptanedioate 2-epimerase, EC 5.1.1.7
   LL-2,6-Diaminopimelate <=> meso-2,6-Diaminopimelate  (cytosol)

11. meso-2,6-Diaminoheptanedioate carboxy-lyase, EC 4.1.1.20
   H+ + meso-2,6-Diaminopimelate => CO2 + L-Lysine  (cytosol)

12. N6-(L-1,3-Dicarboxypropyl)-L-lysine:NAD+ oxidoreductase, EC 1.5.1.7
   NADH + 2-Oxoglutarate + L-Lysine + H+ => H2O + NAD + Saccharopine  (cytosol)

13. meso-2,6-diaminoheptanedioate:NADP+ oxidoreductase (deaminating), EC 1.4.1.16
   H2O + NADP + meso-2,6-Diaminopimelate <=> NADPH + NH3 + H+ + L-2-Amino-6-oxopimelate  (cytosol)

14. UDP-N-acetylmuramoyl-L-alanyl-D-glutamate:meso-2,6-, EC 6.3.2.13
   ATP + meso-2,6-Diaminopimelate + UDP-N-acetylmuramoyl-L-alanyl-D-glutamate => ADP + Phosphate + H+ + UDP-N-acetylmuramoyl-L-alanyl-D-gamma-glutamyl-meso-2-6-diaminopimelate  (cytosol)

15. UDP-N-acetylmuramoyl-L-alanyl-D-glutamyl-meso-2,6-, EC 6.3.2.10, 6.3.2.15
   ATP + Ala-Ala + UDP-N-acetylmuramoyl-L-alanyl-D-gamma-glutamyl-meso-2-6-diaminopimelate => ADP + Phosphate + H+ + UDP-N-acetylmuramoyl-L-alanyl-D-glutamyl-6-carboxy-L-lysyl-D-alanyl- D-alanine  (cytosol)

16. LL-2,6-diaminoheptanedioate:2-oxoglutarate aminotransferase, EC 2.6.1.83
   2-Oxoglutarate + LL-2,6-Diaminopimelate => H2O + L-Glutamate + H+ + tetrahydrodipicolinate  (cytosol)

Subsystem: Lysine biosynthesis